Pantothenate and CoA biosynthesis in Acinetobacter baumannii (strain 1656-2)
Subsystem of Path2Models BMID000000141895, a genome-scale metabolic model of Acinetobacter baumannii (strain 1656-2). It holds 18 reactions and 18 genes.
The model assigns no subsystems; reactions are grouped by the KEGG pathway of their KEGG reaction, so a group may be only a fragment of its pathway. Arrows are two-way because the pipeline did not curate directions.

- H(+) + 2 pyruvate ⇌ CO(2) + 2-acetyllactate in the intracellular. pyruvate:pyruvate acetaldehydetransferase (decarboxylating) (EC 2.2.1.6, 4.1.3.18), encoded by ABK1_0585 or ABK1_0586 or ABK1_0943. KEGG R00006, R00226.
- H(+) + 2-acetyllactate + NADPH ⇌ NADP(+) + 2,3-dihydroxy-3-methylbutanoate in the intracellular. 2,3-Dihydroxy-3-methylbutanoate:NADP+ oxidoreductase (isomerizing) (EC 1.1.1.86), encoded by ABK1_0587. KEGG R03051, R04439.
- 2,3-dihydroxy-3-methylbutanoate ⇌ H2O + 3-methyl-2-oxobutanoate in the intracellular. 2,3-Dihydroxy-3-methylbutanoate hydro-lyase (EC 4.2.1.9), encoded by ABK1_2347 or ABK1_2419 or ABK1_3708. KEGG R01209, R04441.
- 3-methyl-2-oxobutanoate + L-glutamate ⇌ L-valine zwitterion + 2-oxoglutarate in the intracellular. L-Valine:2-oxoglutarate aminotransferase (EC 2.6.1.42, 2.6.1.6), encoded by ABK1_3208 or ABK1_1961. KEGG R01214.
- (6R)-5,10-methylenetetrahydrofolate + H2O + 3-methyl-2-oxobutanoate ⇌ (6S)-5,6,7,8-tetrahydrofolate + 2-dehydropantoate in the intracellular. 5,10-Methylenetetrahydrofolate:3-methyl-2-oxobutanoate hydroxymethyltransferase (EC 2.1.2.11), encoded by ABK1_0625. KEGG R01226.
- H(+) + L-aspartate(1-) ⇌ CO(2) + beta-alanine zwitterion in the intracellular. L-aspartate 1-carboxy-lyase (beta-alanine-forming) (EC 4.1.1.11, 4.1.1.15), encoded by ABK1_0823. KEGG R00489.
- H(+) + diphosphate(3-) + AMP + (R)-pantothenate ⇌ beta-alanine zwitterion + ATP + (R)-pantoate in the intracellular. (R)-Pantoate:beta-alanine ligase (AMP-forming) (EC 6.3.2.1), encoded by ABK1_0626. KEGG R02473.
- H2O + (R)-pantothenate ⇌ beta-alanine zwitterion + (R)-pantoate in the intracellular. Pantothenate amidohydrolase (EC 3.5.1.22), encoded by ABK1_0626. KEGG R02474.
- H(+) + N-[(R)-4-phosphonatopantothenoyl]-L-cysteinate ⇌ CO(2) + D-pantetheine 4'-phosphate in the intracellular. N-[(R)-4'-Phosphopantothenoyl]-L-cysteine carboxy-lyase (EC 4.1.1.36), encoded by ABK1_3221. KEGG R03269.
- H(+) + D-pantetheine 4'-phosphate + ADP ⇌ pantetheine + ATP in the intracellular. ATP:pantothenate 4'-phosphotransferase (EC 2.7.1.33, 2.7.1.34), encoded by ABK1_0791. KEGG R02971.
- H(+) + ATP + D-pantetheine 4'-phosphate ⇌ diphosphate(3-) + 3'-dephospho-CoA(2-) in the intracellular. ATP:pantetheine-4'-phosphate adenylyltransferase (EC 2.7.7.3), encoded by ABK1_0836. KEGG R03035.
- H(+) + CoA + ADP ⇌ ATP + 3'-dephospho-CoA(2-) in the intracellular. ATP:dephospho-CoA 3'-phosphotransferase (EC 2.7.1.24), encoded by ABK1_0369. KEGG R00130.
- H2O + 3'-dephospho-CoA(2-) ⇌ 2 H(+) + AMP + D-pantetheine 4'-phosphate in the intracellular. Dephospho-CoA nucleotidohydrolase (EC 3.6.1.9), encoded by ABK1_0836. KEGG R03036.
- H(+) + diphosphate(3-) + AMP + N-[(R)-4-phosphonatopantothenoyl]-L-cysteinate ⇌ ATP + (R)-4'-phosphopantothenate + L-cysteine zwitterion in the intracellular. (R)-4'-Phosphopantothenate:L-cysteine ligase (EC 6.3.2.5), encoded by ABK1_3221. KEGG R04230.
- (R)-4'-phosphopantothenate + L-cysteine zwitterion + CTP(3-) ⇌ H(+) + diphosphate(3-) + CMP + N-[(R)-4-phosphonatopantothenoyl]-L-cysteinate in the intracellular. (R)-4'-Phosphopantothenate:L-cysteine ligase (EC 6.3.2.5), encoded by ABK1_3221. KEGG R04231.
- H(+) + N-[(R)-4-phosphonatopantothenoyl]-L-cysteinate + ADP ⇌ ATP + N-[(R)-pantothenoyl]-L-cysteinate in the intracellular. ATP:pantothenate 4'-phosphotransferase (EC 2.7.1.33), encoded by ABK1_0791. KEGG R04391.
- H(+) + (R)-4'-phosphopantothenate + ADP ⇌ ATP + (R)-pantothenate in the intracellular. ATP:pantothenate 4'-phosphotransferase (EC 2.7.1.33), encoded by ABK1_0791. KEGG R03018.
- CoA + apo-[acyl-carrier protein] ⇌ adenosine 3',5'-bisphosphate + holo-[acyl-carrier protein] in the intracellular. CoA:apo-[acyl-carrier-protein] pantetheinephosphotransferase (EC 2.7.8.-, 2.7.8.7), encoded by ABK1_0154 or ABK1_0570. KEGG R01625.

Genes: ABK1_3208, ABK1_1961, ABK1_2347, ABK1_2419, ABK1_3708, ABK1_0585, ABK1_0586, ABK1_0943, ABK1_0626, ABK1_0823, ABK1_0369, ABK1_0791, ABK1_3221, ABK1_0625, ABK1_0587, ABK1_0836, ABK1_0154, ABK1_0570